# Fructose and mannose metabolism - Mycoplasmopsis synoviae ATCC 25204
KEGG pathway mso00051
Organism: Mycoplasmopsis synoviae ATCC 25204 (Prokaryotes > Bacteria > Mycoplasmatota > Mycoplasmopsis)
Derived from the reference map by orthology, which does not show that the pathway is active here.
Only part of this genome's gene assignments is listed here.
Class: Metabolism > Carbohydrate metabolism

[Reactions]
- D-Fructose 6-phosphate => D-Fructose 1,6-bisphosphate. ATP + D-Fructose 6-phosphate <=> ADP + D-Fructose 1,6-bisphosphate (R00756, EC 2.7.1.11). Catalysed by 6-phosphofructokinase 1: VY93_01620.
- D-Fructose 1,6-bisphosphate <=> D-Glyceraldehyde 3-phosphate. D-Fructose 1,6-bisphosphate <=> Glycerone phosphate + D-Glyceraldehyde 3-phosphate (R01068, EC 4.1.2.13). Catalysed by fructose-bisphosphate aldolase, class II: VY93_01925.
- D-Glyceraldehyde 3-phosphate <=> Glycerone phosphate (R01015, EC 5.3.1.1). Catalysed by triosephosphate isomerase (TIM): VY93_02650.
- D-Fructose 1-phosphate <=> Glycerone phosphate + D-Glyceraldehyde (R02568, EC 4.1.2.13). Catalysed by fructose-bisphosphate aldolase, class II: VY93_01925.
- D-Allose 6-phosphate <=> D-Allulose 6-phosphate (R09030, EC 5.3.1.6). Catalysed by ribose 5-phosphate isomerase B: VY93_02120.
